Cardiolipin Biosynthesis CL(i-14:0/15:0/i-19:0/22:0) (SMP0312368)

Organism: Mus musculus
Category: Metabolite Pathway / Metabolic

Summary
Cardiolipin (CL) is an important component of the inner mitochondrial membrane where it constitutes about 20% of the total lipid composition. It is essential for the optimal function of numerous enzymes that are involved in mitochondrial energy metabolism (Wikipedia). Cardiolipin biosynthesis occurs mainly in the mitochondria, but there also exists an alternative synthesis route for CDP-diacylglycerol that takes place in the endoplasmic reticulum. This second route may supplement this pathway. All membrane-localized enzymes are coloured dark green in the image. First, dihydroxyacetone phosphate (or glycerone phosphate) from glycolysis is used by the cytosolic enzyme glycerol-3-phosphate dehydrogenase [NAD(+)] to synthesize sn-glycerol 3-phosphate. Second, the mitochondrial outer membrane enzyme glycerol-3-phosphate acyltransferase esterifies an acyl-group to the sn-1 position of sn-glycerol 3-phosphate to form 1-acyl-sn-glycerol 3-phosphate (lysophosphatidic acid or LPA). Third, the enzyme 1-acyl-sn-glycerol-3-phosphate acyltransferase converts LPA into phosphatidic acid (PA or 1,2-diacyl-sn-glycerol 3-phosphate) by esterifying an acyl-group to the sn-2 position of the glycerol backbone. PA is then transferred to the inner mitochondrial membrane to continue cardiolipin synthesis. Fourth, magnesium-dependent phosphatidate cytidylyltransferase catalyzes the conversion of PA into CDP-diacylglycerol. Fifth, CDP-diacylglycerol--glycerol-3-phosphate 3-phosphatidyltransferase synthesizes phosphatidylglycerophosphate (PGP). Sixth, phosphatidylglycerophosphatase and protein-tyrosine phosphatase dephosphorylates PGP to form phosphatidylglycerol (PG). Last, cardiolipin synthase catalyzes the synthesis of cardiolipin by transferring a phosphatidyl group from a second CDP-diacylglycerol to PG. It requires a divalent metal cation cofactor.

Reactions among these elements
1. Dihydroxyacetone phosphate + NADH => Glycerol 3-phosphate + NAD; catalysed by Glycerol-3-phosphate dehydrogenase [NAD(+)], cytoplasmic (Gpd1)
2. Isotetradecanoyl-CoA + Glycerol 3-phosphate => Coenzyme A + LysoPA(i-14:0/0:0); catalysed by Glycerol-3-phosphate acyltransferase

Proteins
Glycerol-3-phosphate dehydrogenase [NAD(+)], cytoplasmic (Gpd1, P13707); Glycerol-3-phosphate dehydrogenase [NAD(+)], cytoplasmic (Gpd1, Q5DTS5); 1-Acyl-sn-glycerol-3-phosphate acyltransferase epsilon (Agpat5, Q9D1E8); 1-acyl-sn-glycerol-3-phosphate acyltransferase epsilon (Agpat5, Q8CGN6); Phosphatidate cytidylyltransferase 2 (Cds2, Q99L43); Phosphatidate cytidylyltransferase 2 (Cds2, Q6NSU1); CDP-diacylglycerol--glycerol-3-phosphate 3-phosphatidyltransferase, mitochondrial (Pgs1, Q8BHF7); CDP-diacylglycerol--glycerol-3-phosphate 3-phosphatidyltransferase, mitochondrial (Pgs1, Q8R4R7); Phosphatidylglycerophosphatase and protein-tyrosine phosphatase 1 (Ptpmt1, Q66GT5); Phosphatidylglycerophosphatase and protein-tyrosine phosphatase 1 (Ptpmt1, Q9D622); Glycerol-3-phosphate acyltransferase; Cardiolipin synthase

Genes in the diagram
Gpam, Crls1

Metabolites
Coenzyme A; Cytidine monophosphate; Cytidine triphosphate; Dihydroxyacetone phosphate; Glycerol 3-phosphate; Hydrogen Ion; Isotetradecanoyl-CoA; LysoPA(i-14:0/0:0); NAD; NADH; Pentadecanoyl-CoA; PG(16:0/16:0); Phosphate; Pyrophosphate; Water

References
PMID 3027100, PMID 3755721, PMID 3015943, PMID 1721057, PMID 16682971, PMID 16141072